bin.7.orig (franciscozorrilla/metaGEM): Central Metabolism
Organism: an organism or community that the file does not name
3 reactions and 2 genes.
The model file names no subsystems; reactions are grouped by the subsystem or pathway that their identifiers have in BiGG, VMH, KEGG or MetaCyc, so a group may be only a fragment of its pathway.

- Myo-Inositol + Nicotinamide adenine dinucleotide => H+ + Nicotinamide adenine dinucleotide - reduced + 2-Inosose in the cytosol. Inositol 2-dehydrogenase (EC 1.1.1.18), encoded by NODE_3389_length_1717_cov_3_956679.
- 2-Oxoglutarate + Coenzyme A + Ferredoxin (oxidized form 4:2) => CO2 + H+ + Succinyl-CoA + Ferredoxin (reduced form 4:2) in the cytosol. 2-ketoglutarate ferredoxin oxidoreductase, no gene assigned.
- ATP + Phosphate + Pyruvate => AMP + H+ + Phosphoenolpyruvate + Diphosphate in the cytosol. Pyruvate,phosphate dikinase. (EC 2.7.9.1), encoded by NODE_939_length_3912_cov_2_671506.

Genes: NODE_3389_length_1717_cov_3_956679, NODE_939_length_3912_cov_2_671506